Purine and Pyrimidine Biosynthesis in an organism or community that the file does not name
Subsystem of Automatically generated model for Zebrafish-Brain-dko - Zebrafish-Brain-dko (SimonLammmm/ad-pd-retinoid), a genome-scale metabolic model of an organism or community that the file does not name. It holds 17 reactions.
The model file names no subsystems; reactions are grouped by the subsystem or pathway that their identifiers have in BiGG, VMH, KEGG or MetaCyc, so a group may be only a fragment of its pathway.

1. UTP:L-glutamine amido-ligase (ADP-forming) [cytosol] (CTPS2), EC 6.3.4.2
   H2O + ATP + L-Glutamine + UTP → ADP + Phosphate + L-Glutamate + CTP  (cytoplasm)

2. orotidine-5'-phosphate carboxy-lyase (UMP-forming) [cytosol] (OMPDC), EC 4.1.1.23
   Orotidine 5'-phosphate → CO2 + UMP  (cytoplasm)

3. carbamoyl-phosphate:L-aspartate carbamoyltransferase [cytosol] (ASPCT), EC 2.1.3.2
   L-Aspartate + Carbamoyl phosphate ⇌ Phosphate + N-Carbamoyl-L-aspartate  (cytoplasm)

4. (S)-dihydroorotate amidohydrolase [cytosol] (DHORTS), EC 3.5.2.3
   H2O + (S)-Dihydroorotate ⇌ N-Carbamoyl-L-aspartate  (cytoplasm)

5. Orotidine-5'-phosphate:diphosphate phospho-alpha-D-ribosyl-transferase [cytosol] (ORPT), EC 2.4.2.10
   Diphosphate + Orotidine 5'-phosphate ⇌ 5-Phospho-alpha-D-ribose 1-diphosphate + Orotate  (cytoplasm)

6. 5-phosphoribosylamine:diphosphate phospho-alpha-D-ribosyltransferase (glutamate-amidating) [cytosol] (GLUPRT), EC 2.4.2.14
   H2O + L-Glutamine + 5-Phospho-alpha-D-ribose 1-diphosphate → Diphosphate + L-Glutamate + 5-Phospho-beta-D-ribosylamine  (cytoplasm)

7. 10-Formyltetrahydrofolate:5'-phosphoribosylglycinamide formyltransferase [cytosol] (GARFT), EC 2.1.2.2
   10-Formyltetrahydrofolate + N1-(5-Phospho-D-ribosyl)glycinamide ⇌ 5,6,7,8-Tetrahydrofolate + N2-Formyl-N1-(5-phospho-D-ribosyl)glycinamide  (cytoplasm)

8. 5'-Phosphoribosylformylglycinamide:L-glutamine amido-ligase (ADP-forming) [cytosol] (PRFGS), EC 6.3.5.3
   H2O + ATP + L-Glutamine + N2-Formyl-N1-(5-phospho-D-ribosyl)glycinamide → ADP + Phosphate + L-Glutamate + 2-(Formamido)-N1-(5-phospho-D-ribosyl)acetamidine  (cytoplasm)

9. 2-(Formamido)-N1-(5-phosphoribosyl)acetamidine cyclo-ligase (ADP-forming) [cytosol] (PRAIS), EC 6.3.3.1
   ATP + 2-(Formamido)-N1-(5-phospho-D-ribosyl)acetamidine → ADP + Phosphate + 5-amino-1-(5-phospho-D-ribosyl)imidazole  (cytoplasm)

10. 1-(5'-Phosphoribosyl)-5-amino-4-(N-succinocarboxamide)-imidazole AMP-lyase [cytosol] (ADSL2r), EC 4.3.2.2
   (S)-2-[5-Amino-1-(5-phospho-D-ribosyl)imidazole-4-carboxamido]succinate ⇌ Fumarate + 5-Amino-1-(5-Phospho-D-ribosyl)imidazole-4-carboxamide  (cytoplasm)

11. 10-Formyltetrahydrofolate:5'-phosphoribosyl-5-amino-4-imidazolecarboxamide formyltransferase [cytosol] (AICART), EC 2.1.2.3
   10-Formyltetrahydrofolate + 5-Amino-1-(5-Phospho-D-ribosyl)imidazole-4-carboxamide → 5,6,7,8-Tetrahydrofolate + 5-Formamido-1-(5-phospho-D-ribosyl)imidazole-4-carboxamide  (cytoplasm)

12. IMP 1,2-hydrolase (decyclizing) [cytosol] (IMPC), EC 2.1.2.3
   H2O + IMP ⇌ 5-Formamido-1-(5-phospho-D-ribosyl)imidazole-4-carboxamide  (cytoplasm)

13. N6-(1,2-dicarboxyethyl)AMP AMP-lyase (fumarate-forming) [cytosol] (ADSL1r), EC 4.3.2.2
   N6-(1,2-Dicarboxyethyl)-AMP ⇌ AMP + Fumarate  (cytoplasm)

14. IMP:NAD+ oxidoreductase [cytosol] (IMPD), EC 1.1.1.205
   H2O + NAD+ + IMP → NADH + H+ + Xanthosine 5'-phosphate  (cytoplasm)

15. Xanthosine-5'-phosphate:L-glutamine amido-ligase (AMP-forming) [cytosol] (GMPS2), EC 6.3.5.2
   H2O + ATP + L-Glutamine + Xanthosine 5'-phosphate → Diphosphate + AMP + L-Glutamate + GMP  (cytoplasm)

16. inosine-5'-phosphate:NADP+ oxidoreductase (aminating); [cytosol] (GMPR), EC 1.7.1.7
   NADPH + H+ + GMP → NADP+ + Ammonia + IMP  (cytoplasm)

17. IMP:L-aspartate ligase (GDP-forming) [cytosol] (ADSS), EC 6.3.4.4
   GTP + L-Aspartate + IMP → Phosphate + GDP + N6-(1,2-Dicarboxyethyl)-AMP  (cytoplasm)